A KEGG organism pathway
Organism: Staphylococcus aureus subsp. aureus ST228/15532 (MRSA) (Prokaryotes > Bacteria > Bacilli > Staphylococcus)
Derived from the reference map by orthology, which does not show that the pathway is active here.

## Reactions
Xylitol <=> D-Xylulose. Xylitol + NAD+ <=> D-Xylulose + NADH + H+ (R01896, EC 1.1.1.14). Catalysed by L-iditol 2-dehydrogenase: SAI3T3_1001900, SAI3T3_1001910.
D-Glucose 1-phosphate => UDP-glucose. UTP + D-Glucose 1-phosphate <=> Diphosphate + UDP-glucose (R00289, EC 2.7.7.9). Catalysed by UTP--glucose-1-phosphate uridylyltransferase: gtaB (SAI3T3_1018600).
D-Ribulose 5-phosphate <=> D-Xylulose 5-phosphate (R01529, EC 5.1.3.1). Catalysed by ribulose-phosphate 3-epimerase: cfxE (SAI3T3_1008720).
D-Ribitol 5-phosphate <=> D-Ribulose 5-phosphate. D-Ribitol 5-phosphate + NADP+ <=> D-Ribulose 5-phosphate + NADPH + H+ (R01525, EC 1.1.1.405). Catalysed by ribitol-5-phosphate 2-dehydrogenase (NADP+): SAI3T3_1001930, SAI3T3_1001970.
D-Ribulose <=> D-Ribulose 5-phosphate. ATP + D-Ribulose <=> ADP + D-Ribulose 5-phosphate (R01526, EC 2.7.1.16). Catalysed by L-ribulokinase: araB (SAI3T3_1004230).
L-Ribulose <=> L-Ribulose 5-phosphate. ATP + L-Ribulose <=> ADP + L-Ribulose 5-phosphate (R02439, EC 2.7.1.16). Catalysed by L-ribulokinase: araB.
D-Ribitol 5-phosphate <=> CDP-ribitol. CTP + D-Ribitol 5-phosphate <=> Diphosphate + CDP-ribitol (R02921, EC 2.7.7.40). Catalysed by D-ribitol-5-phosphate cytidylyltransferase: ispD1 (SAI3T3_1001920), ispD_2 (SAI3T3_1001960).

Name of this pathway: Pentose and glucuronate interconversions - Staphylococcus aureus subsp. aureus ST228/15532 (MRSA)
KEGG pathway sauk00040
Class: Metabolism > Carbohydrate metabolism
